EMBL GEMs Paeniclostridium sordellii CBA7122: Exchange and demand reactions
Organism: Paeniclostridium sordellii CBA7122
150 reactions.

Boundary reactions, extracellular space, both ways: (R)-Propane-1,2-diol; (S)-Propane-1,2-diol; D-Glucose; H2O; H+; 2 Hydroxymethyl phenol; 2-Phosphoglycolate; L-Leucine; 3-Methylbutanoic acid; 3-Oxoadipate; L-alanine-D-glutamate-meso-2,6-diaminoheptanedioate; L-Alanine; Chloride; L-alanine-D-glutamate-meso-2,6-diaminoheptanedioate-D-alanine; 5-Methylthio-D-ribose; L Arabinitol; 4-Aminobutanoate; Acetaldehyde; N-Acetyl-D-glucosamine; Acetate; Choline; Phosphate; Riboflavin; Adenosine; Ammonium; Adenine; L-Malate; D-Alanyl-D-alanine; D-Alanine; Glycine; L-Serine; L-Threonine; L-Arginine; Cys-Gly; N-Acetyl-D-glucosamine(anhydrous)N-Acetylmuramic acid; Fe3+; Arbutin; L-Lysine; Ornithine; L-Aspartate; L-Phenylalanine; Potassium; L-Proline; Cellobiose; Methanol; Butanol; Butyrate (n-C4:0); Benzoate; Calcium; 1,5-Diaminopentane; Cellulose (n=6 repeating units); Magnesium; Mn2+; Co2+; Zinc; Succinate; Formate; Oxalate; CO2; Cu2+; O2; L-Cystathionine; L-Glutamate; Cytidine; Deoxyadenosine; Deoxycytidine; Deoxyribose; Deoxyuridine; D-Galacturonate; Ethanol; H2; Formaldehyde; Fe2+; D-Fructose; L-Fucose; Fumarate; Galactitol; Reduced glutathione; D-Gluconate; D-Glucuronate; D-Glutamate; Glycerol 3-phosphate; D-Glyceraldehyde; Glycine betaine; Glycerol; Oxidized glutathione; Hydrogen peroxide; Guanine; Hydrogen sulfide; L-Histidine; 4-Hydroxyphenylacetate; Hydroquinone; Hypoxanthine; Taurine; L-Idonate; L-Isoleucine; Myo-Inositol; Lactose; L-alanine-L-glutamate; L-Lactate; Maltoheptaose; D-Mannose 1-phosphate; D-Mannose; Two linked disacharide pentapeptide murein units (uncrosslinked, middle of chain); Two disacharide linked murein units, pentapeptide crosslinked tetrapeptide (A2pm->D-ala) (middle of chain); Two disacharide linked murein units, pentapeptide corsslinked tripeptide (A2pm->A2pm) (middle of chain); Three linked disacharide pentapeptide murein units (uncrosslinked, middle of chain); Three disacharide linked murein units (pentapeptide crosslinked tetrapeptide (A2pm->D-ala) tetrapeptide corsslinked tetrapeptide (A2pm->D-ala)) (middle of chain); Two disacharide linked murein units, tetrapeptide corsslinked tetrapeptide (A2pm->D-ala) (middle of chain); Three disacharide linked murein units (tetrapeptide crosslinked tetrapeptide (A2pm->D-ala) & tetrapeptide corsslinked tetrapeptide (A2pm->D-ala)) (middle of chain); Two linked disacharide pentapeptide and tetrapeptide murein units (uncrosslinked, middle of chain); Two linked disacharide tetrapeptide murein units (uncrosslinked, middle of chain); Two linked disacharide tetrapeptide and tripeptide murein units (uncrosslinked, middle of chain); Two linked disacharide pentapeptide and tripeptide murein units (uncrosslinked, middle of chain); Molybdate; Undecaprenyl-diphospho-N-acetylmuramoyl-(N-acetylglucosamine)-L-ala-D-glu-meso-2,6-diaminopimeloyl-D-ala-D-ala; Undecaprenyl diphosphate; Nitrous oxide; Nicotinate; Nitrite; Nitrate; Uridine; (R)-Pantothenate; Propionate (n-C3:0); O-Phospho-L-serine; Putrescine; Pyruvate; Sulfate; L-Tryptophan; L-Valine; Raffinose; Spermidine; Urea; D-Ribose; Salicin; Sulfur; Sucrose; Thiamin; Thymidine; Thymine; Toluene; Trehalose; Undecaprenyl phosphate; Uracil; Xanthine.

Boundary reactions, cytosol, leaves the system: 4-Hydroxy-benzyl alcohol; 5'-deoxyribose; Aminoacetaldehyde; Molybdate; Siroheme.